Reactions with no subsystem in an organism or community that the file does not name
Subsystem of SRR9220527.asm1 (Gibbons-Lab/2021_microbiome_course_data), a genome-scale metabolic model of an organism or community that the file does not name. It holds 44 reactions and 29 genes.

- Nicotinamide adenine dinucleotide - reduced + Phenylacetaldehyde <=> Nicotinamide adenine dinucleotide + Phenylethyl alcohol in the cytosol. Aryl alcohol dehydrogenase, encoded by k141_30_12.
- 5-amino-1-(5-phospho-D-ribosyl)imidazole + ATP + CO2 + H2O => 5-Carboxyamino-1-(5-phospho-D-ribosyl)imidazole + ADP + 2 H+ + Phosphate in the cytosol. Phosphoribosylaminoimidazole carboxylase, encoded by k141_43_31.
- 5-Carboxyamino-1-(5-phospho-D-ribosyl)imidazole => 5-amino-1-(5-phospho-D-ribosyl)imidazole-4-carboxylate in the cytosol. Phosphoribosylaminoimidazole carboxymutase, encoded by k141_43_30.
- L-Arginine + H2O => L-Citrulline + H+ + Ammonia in the cytosol. Arginine deiminase, encoded by k141_27_61.
- ATP + CO2 + Ammonia => ADP + Carbamoyl phosphate + H+ in the cytosol. Carbamate kinase, encoded by k141_27_59.
- ATP + Ammonia + UTP => ADP + CTP + H+ + Phosphate in the cytosol. CTP synthase (NH3), encoded by k141_19_161.
- 0.000223 10-Formyltetrahydrofolate + 0.513689 L-Alanine + 0.000223 S-Adenosyl-L-methionine + 0.295792 L-Arginine + 0.241055 L-Asparagine + 0.241055 L-Aspartate + 54.1248 ATP + 0.005205 Calcium + 0.005205 Chloride + 0.000576 Coenzyme A + 0.0001 Co2+ + 0.133508 CTP + 0.000709 Copper + 0.09158 L-Cysteine + 0.026166 DATP + 0.027017 DCTP + 0.027017 DGTP + 0.026166 DTTP + 0.000223 Flavin adenine dinucleotide oxidized + 0.006715 Fe2+ + 0.007808 Iron (Fe3+) + 0.26316 L-Glutamine + 0.26316 L-Glutamate + 0.612638 Glycine + 0.215096 GTP + 48.6015 H2O + 0.094738 L-Histidine + 0.290529 L-Isoleucine + 0.195193 Potassium + 0.450531 L-Leucine + 0.343161 L-Lysine + 0.153686 L-Methionine + 0.008675 Magnesium + 0.000223 5,10-Methylenetetrahydrofolate + 0.000691 Manganese + 0.0001 Menaquinol 8 + 0.001831 Nicotinamide adenine dinucleotide + 0.000447 Nicotinamide adenine dinucleotide phosphate + 0.185265 L-Phenylalanine + 0.221055 L-Proline + 0.000223 Pyridoxal 5'-phosphate + 0.000223 Riboflavin C17H20N4O6 + 0.215792 L-Serine + 0.004338 Sulfate + 0.000223 5,6,7,8-Tetrahydrofolate + 0.000223 Thiamine diphosphate + 0.253687 L-Threonine + 0.056843 L-Tryptophan + 0.137896 L-Tyrosine + 0.1 Undecaprenyl-diphospho-N-acetylmuramoyl-(N-acetylglucosamine)-L-ala-D-glu-meso-2,6-diaminopimeloyl-D-ala-D-ala + 0.144104 UTP + 0.423162 L-Valine + 0.000341 Zinc => 53.95 ADP + 53.95 H+ + 53.9457 Phosphate + 0.773903 Diphosphate in the cytosol. Biomass reaction, no gene assigned.
- L-Cysteine + H+ + Nicotinamide adenine dinucleotide phosphate - reduced => L-Alanine + Hydrogen sulfide + Nicotinamide adenine dinucleotide phosphate in the cytosol. Cysteine lyase (nadph), encoded by k141_15_161. MetaNetX MNXR97005.
- DCMP + H2O => DUMP + Ammonia in the cytosol. DCMP deaminase, encoded by k141_32_22.
- 2 5 Diamino 6 hydroxy 4 5 phosphoribosylamino pyrimidine + H2O => 5-Amino-6-(5'-phosphoribosylamino)uracil + Ammonia in the cytosol. Diaminohydroxyphosphoribosylaminopyrimidine deaminase, encoded by k141_42_48.
- N2-Formyl-N1-(5-phospho-D-ribosyl)glycinamide + 2 H+ + 5,6,7,8-Tetrahydrofolate => N1-(5-Phospho-D-ribosyl)glycinamide + H2O + 5,10-Methenyltetrahydrofolate in the cytosol. FGFT, encoded by k141_43_40.
- Fumarate + H+ + Nicotinamide adenine dinucleotide - reduced => Nicotinamide adenine dinucleotide + Succinate in the cytosol. Fumarate reductase NADH, encoded by k141_20_323.
- D-Galactose <=> Alpha D galactose in the cytosol. Aldose 1 epimerase, encoded by k141_48_41.
- Alpha D galactose + ATP => ADP + Alpha-D-Galactose 1-phosphate + H+ in the cytosol. Galactokinase, encoded by k141_48_42.
- ATP + L-Glutamate + Ammonia => ADP + L-Glutamine + Phosphate in the cytosol. Glutamine synthetase, encoded by k141_19_164.
- ATP + L-Glutamate + TRNA (Glu) => AMP + L-Glutamyl-tRNA(Glu) + Diphosphate in the cytosol. Glutamyl tRNA synthetase, encoded by k141_17_65.
- Glutaredoxin (oxidized) + 2 Reduced glutathione => Glutaredoxin (reduced) + Oxidized glutathione in the cytosol. Glutaredoxin reductase (EC 1.8.4.2), no gene assigned. MetaNetX MNXR100431.
- H+ + Bicarbonate <=> Carbonic acid in the cytosol. Carboxylic acid dissociation, spontaneous (no gene). MetaNetX MNXR138494.
- H+ + L-Malate => CO2 + L-Lactate in the cytosol. Malolactic enzyme, encoded by k141_19_116.
- 2-C-methyl-D-erythritol 2,4-cyclodiphosphate + 2 Reduced ferredoxin + H+ => 2 Oxidized ferredoxin + 1-hydroxy-2-methyl-2-(E)-butenyl 4-diphosphate + H2O in the cytosol. 2C-methyl-D-erythritol 2,4 cyclodiphosphate dehydratase (FRDX), no gene assigned.
- Hydrogen peroxide + H+ + Nicotinamide adenine dinucleotide - reduced => 2 H2O + Nicotinamide adenine dinucleotide in the cytosol. NADH peroxidase (EC 1.11.1.1), encoded by k141_15_49 or (k141_15_197 and k141_15_198). Rhea 18509, 18510; KEGG R00090; MetaNetX MNXR101879.
- H+ + Nicotinamide adenine dinucleotide - reduced + O2 => Hydrogen peroxide + Nicotinamide adenine dinucleotide in the cytosol. NADH oxidase (EC 1.6.3.1, 1.6.3.3), encoded by k141_15_49 or k141_17_84 or k141_25_90. Rhea 11264, 11265; KEGG R07171; MetaNetX MNXR102010.
- H+ + O-Succinylbenzoyl-CoA => 1,4-Dihydroxy-2-naphthoyl-CoA + H2O in the cytosol. Naphthoate synthase a, encoded by k141_15_188.
- 1,4-Dihydroxy-2-naphthoyl-CoA + H2O => Coenzyme A + 1,4-Dihydroxy-2-naphthoate + H+ in the cytosol. Naphthoate synthase b, no gene assigned.
- 1,4-Dihydroxy-2-naphthoate + Nicotinamide adenine dinucleotide + All-trans-Octaprenyl diphosphate => 2-Demethylmenaquinone 8 + CO2 + Nicotinamide adenine dinucleotide - reduced + Diphosphate in the cytosol. 1 4 dihydroxy 2 naphthoate octaprenyltransferase, encoded by k141_17_127.
- L Ornithine => H+ + Ammonia + L-Proline in the cytosol. Ornithine cyclodeaminase, encoded by k141_19_109.
- 2-(alpha-Hydroxyethyl)thiamine diphosphate <=> Acetaldehyde + Thiamine diphosphate in the cytosol. PDC, no gene assigned.
- 2 H+ + Pyruvate + Thiamine diphosphate => 2-(alpha-Hydroxyethyl)thiamine diphosphate + CO2 in the cytosol. Pyruvate acetaldehydetransferase (decarboxylating), encoded by k141_0_172.
- 2-(alpha-Hydroxyethyl)thiamine diphosphate + 2-Oxobutanoate => (S)-2-Aceto-2-hydroxybutanoate + H+ + Thiamine diphosphate in the cytosol. 2-aceto-2-hydroxybutanoate synthase, encoded by k141_0_172.
- 2-(alpha-Hydroxyethyl)thiamine diphosphate + Pyruvate => (S)-2-Acetolactate + H+ + Thiamine diphosphate in the cytosol. Acetolactate synthase, encoded by k141_0_172.
- Farnesyl diphosphate + 4 Isopentenyl diphosphate => All-trans-Heptaprenyl diphosphate + 4 Diphosphate in the cytosol. Prenyl transferase, encoded by k141_17_121.
- GTP + Thymidine => DTMP + GDP + H+ in the cytosol. Thymidine kinase GTPThymidine, encoded by k141_20_185.
- 4-Methyl-2-oxopentanoate + L-Tyrosine <=> 3-(4-Hydroxyphenyl)pyruvate + L-Leucine in the cytosol. Aromatic amino acid aminotransferase tyrosine, encoded by k141_2_20.
- (S)-3-Methyl-2-oxopentanoate + L-Tyrosine <=> 3-(4-Hydroxyphenyl)pyruvate + L-Isoleucine in the cytosol. Aromatic amino acid aminotransferase tyrosine, encoded by k141_2_20.
- Phenylpyruvate + L-Tyrosine <=> 3-(4-Hydroxyphenyl)pyruvate + L-Phenylalanine in the cytosol. Aromatic amino acid aminotransferase tyrosine, encoded by k141_2_20.
- Indolepyruvate + L-Tyrosine <=> 3-(4-Hydroxyphenyl)pyruvate + L-Tryptophan in the cytosol. Aromatic amino acid aminotransferase tyrosine, encoded by k141_2_20.
- Indolepyruvate + L-Phenylalanine <=> Phenylpyruvate + L-Tryptophan in the cytosol. Aromatic amino acid aminotransferase phenylalanine, encoded by k141_2_20.
- 4-Methyl-2-oxopentanoate + L-Phenylalanine <=> L-Leucine + Phenylpyruvate in the cytosol. Aromatic amino acid aminotransferase phenylalanine, encoded by k141_2_20.
- 4-Methyl-2-oxopentanoate + L-Tryptophan <=> Indolepyruvate + L-Leucine in the cytosol. Aromatic amino acid aminotransferase tryptophan, encoded by k141_2_20.
- (S)-3-Methyl-2-oxopentanoate + L-Tryptophan <=> L-Isoleucine + Indolepyruvate in the cytosol. Aromatic amino acid aminotransferase tryptophan, encoded by k141_2_20.
- (S)-3-Methyl-2-oxopentanoate + L-Phenylalanine <=> L-Isoleucine + Phenylpyruvate in the cytosol. Aromatic amino acid aminotransferase phenylalanine, encoded by k141_2_20.
- O2 + L-Phenylalanine => CO2 + H2O + 2 Phenylacetamide in the cytosol. L-phenylalanine oxidoreductase (decarboxylating), no gene assigned.
- H2O + 2 Phenylacetamide => H+ + Ammonia + Phenylacetic acid in the cytosol. Amidase, encoded by k141_15_152.
- Chorismate + Ammonia => Anthranilate + H2O + Pyruvate in the cytosol. Anthranilate synthase (NH3), no gene assigned.